One subsystem of AGORA2 Campylobacter jejuni subsp jejuni 81116, a genome-scale metabolic model of Campylobacter jejuni subsp jejuni 81116, version 2.01: 11 reactions and 11 genes.

1. 3,4-Dihydroxy-2-butanone-4-phosphate synthase, EC 4.1.99.12
   D-ribulose 5-phosphate(2-) → 3,4-dihydroxy-2-butanone 4-phosphate + Formate + H+  (cytosol)
   Genes: 407148.6.543_6.peg

2. riboflavin synthase, EC 2.5.1.9
   4-(1-D-Ribitylamino)-5-aminouracil + 3,4-dihydroxy-2-butanone 4-phosphate → 6,7-Dimethyl-8-(1-D-ribityl)lumazine + 2 H2O + phosphate  (cytosol)
   Genes: 407148.6.367_8.peg

3. riboflavin synthase, EC 2.5.1.9
   2 6,7-Dimethyl-8-(1-D-ribityl)lumazine → 4-(1-D-Ribitylamino)-5-aminouracil + Riboflavin  (cytosol)
   Genes: 407148.6.1171_10.peg

4. Riboflavin Kinase, EC 2.7.1.26
   ATP + Riboflavin → ADP + FMN + H+  (cytosol)
   Genes: 407148.6.560_17_19.peg

5. FMN Adenylyltransferase, EC 2.7.7.2
   ATP + FMN + H+ → FAD + Diphosphate  (cytosol)
   Genes: 407148.6.560_17_19.peg

6. diaminohydroxyphosphoribosylaminopryrimidine deaminase (25drapp), EC 3.5.4.26
   2,5-Diamino-6-(ribosylamino)-4-(3H)-pyrimidinone 5-phosphate + H2O + H+ → 5-Amino-6-(5-phosphoribosylamino)uracil + Ammonium  (cytosol)
   Genes: 407148.6."1531_2_5.peg or 407148.6.64_4".peg

7. 5-amino-6-(5-phosphoribosylamino)uracil reductase, EC 1.1.1.193
   5-Amino-6-(5-phosphoribosylamino)uracil + H+ + NADPH → 5-Amino-6-(5-phosphoribitylamino)uracil + NADP+  (cytosol)
   Genes: 407148.6.1531_2_5.peg

8. pyrimidine phosphatase, EC 3.1.3.-
   5-Amino-6-(5-phosphoribitylamino)uracil + H2O → 4-(1-D-Ribitylamino)-5-aminouracil + phosphate  (cytosol)

9. GTP cyclohydrolase II, EC 3.5.4.25
   GTP + 3 H2O → 2,5-Diamino-6-hydroxy-4-(5-phosphoribosylamino)-pyrimidine + Formate + 2 H+ + Diphosphate  (cytosol)
   Genes: 407148.6."543_6.peg or 407148.6.942".peg

10. diaminohydroxyphosphoribosylaminopyrimidine deaminase, EC 3.5.4.26
   2,5-Diamino-6-hydroxy-4-(5-phosphoribosylamino)-pyrimidine + H2O + H+ → 5-Amino-6-(5-phosphoribosylamino)uracil + Ammonium  (cytosol)
   Genes: C8J_RS07835 and C8J_RS07835

11. GTP diphosphokinase, EC 2.7.6.5
   ATP + GTP → AMP + Guanosine 3-diphosphate 5-triphosphate + H+  (cytosol)
   Genes: C8J_RS06275

Subsystem: Vitamin B2 metabolism